One subsystem of output_pathwaytools_HS (PaulineGHG/aucomana), a genome-scale metabolic model of an organism or community that the file does not name: 9 reactions and 17 genes.

reaction | equation | compartment | EC | gene rule | PMID
aconitate hydratase 1 | citrate <=> cis-aconitate + H2O | cytosol | - | (EcHS_A1387) or (EcHS_A0122) | -
cis-aconitate hydratase | cis-aconitate + H2O <=> D-threo-isocitrate | cytosol | - | (EcHS_A1387) or (EcHS_A0122) | -
isocitrate dehydrogenase, NADP-dependent | D-threo-isocitrate + NADP+ <=> 2-oxoglutarate + NADPH + CO2 | cytosol | - | EcHS_A1256 | -
fumarate hydratase | (S)-malate <=> H2O + fumarate | cytosol | - | (EcHS_A4363) or (EcHS_A1686) or (EcHS_A1687) | -
fumarate reductase, D subunit | a menaquinol + fumarate <=> a menaquinone + succinate | cytosol | - | (EcHS_A4398) or (EcHS_A4396) or (EcHS_A4397) or (EcHS_A4395) | -
succinate-CoA ligase | succinate + coenzyme A + ATP <=> succinyl-CoA + ADP + phosphate | cytosol | - | (EcHS_A0775) or (EcHS_A0776) | -
malate dehydrogenase (oxaloacetate-decarboxylating) | (S)-malate + NAD+ <=> oxaloacetate + NADH + H+ | cytosol | - | (EcHS_A3425) or (EcHS_A0856) or (EcHS_A1564) | -
phosphoenolpyruvate synthase | H2O + ATP + pyruvate <=> 2 H+ + phosphate + phosphoenolpyruvate + AMP | cytosol | - | EcHS_A1781 | -
phosphoenolpyruvate carboxylase | phosphoenolpyruvate + hydrogencarbonate => phosphate + oxaloacetate | cytosol | - | EcHS_A4190 | -

Subsystem: reductive TCA cycle I